No description (dengxiao01/model_contorl): genome-scale metabolic model of Streptomyces coelicolor A3(2)
File rhea_STRCO.COBRA-sbml3.xml in the GitHub repository dengxiao01/model_contorl.
Description: No description
Organism: Streptomyces coelicolor (strain ATCC BAA-471 / A3(2) / M145) (Strain: ATCC BAA-471 / A3(2) / M145)
Lineage: Bacteria, Actinobacteria, Streptomycetales, Streptomycetaceae, Streptomyces, Streptomyces albidoflavus group

The model has 360 reactions, 568 metabolites and 382 genes. Metabolites by compartment: generic compartment 1 566, generic compartment 2 2.
The model file names no subsystems; reactions are grouped by the subsystem or pathway that their identifiers have in BiGG, VMH, KEGG or MetaCyc, so a group may be only a fragment of its pathway.

Subsystems (reactions, genes):
- Reactions with no subsystem: 119, 138
- Cofactor and Prosthetic Group Biosynthesis: 25, 26
- Nucleotide Salvage Pathway: 17, 15
- Histidine metabolism: 14, 16
- Arginine and proline metabolism: 11, 12
- Purine and Pyrimidine Biosynthesis: 10, 10
- Alternate Carbon Metabolism: 8, 9
- Tyrosine, Tryptophan, and Phenylalanine Metabolism: 8, 10
- Glycolysis / Gluconeogenesis: 8, 10
- Glycine, serine and threonine metabolism: 7, 8
- Cell Envelope Biosynthesis: 7, 6
- Sesquiterpenoid and triterpenoid biosynthesis: 5, 3
- Threonine and Lysine Metabolism: 4, 4
- Valine, leucine, and isoleucine metabolism: 4, 5
- Methane metabolism: 4, 3
- Ubiquinone and other terpenoid-quinone biosynthesis: 4, 4
- factor 420 biosynthesis: 4, 3
- Methionine Metabolism: 4, 4
- Biosynthesis of steroids: 3, 3
- Pentose phosphate pathway: 3, 4
- Purine metabolism: 3, 3
- Peptidoglycan biosynthesis: 3, 4
- heme b biosynthesis IV (Gram-positive bacteria): 3, 2
- Pyruvate metabolism: 3, 3
- Tyrosine metabolism: 2, 2
- Citric Acid Cycle: 2, 2
- Amino acid metabolism: Proline and Arginine metabolism: 2, 2
- Phenylalanine, tyrosine and tryptophan biosynthesis: 2, 3
- Lysine biosynthesis: 2, 2
- Pyrimidine metabolism: 2, 2
- 2-methylisoborneol biosynthesis: 2, 2
- Amino acid metabolism: Lysine biosynthesis: 2, 3
- Thiamine metabolism: 2, 3
- Sulfur metabolism: 2, 2
- Lipopolysaccharide biosynthesis: 2, 1
- Folate Metabolism: 2, 1
- Valine, leucine and isoleucine degradation;Valine, leucine and isoleucine biosynthesis: 2, 1
- ROS Detoxification: 2, 4
- Glutamate metabolism;Nitrogen metabolism: 1, 1
- Glutamate metabolism: 1, 4
- Glutamate metabolism;Glutathione metabolism: 1, 1
- Glyoxylate and dicarboxylate metabolism: 1, 1
- Glycolysis/Gluconeogenesis/Entner-Doudoroff pathway: 1, 2
- Amino acids and related molecules: 1, 1
- Tetrahydrobiopterin: 1, 1
- UREA CYCLE: 1, 5
- Cofactor biosynthesis: Thiamine (B1): 1, 1
- mycothiol biosynthesis: 1, 1
- methanofuran biosynthesis: 1, 1
- flaviolin dimer and mompain biosynthesis: 1, 1
- thiamine diphosphate biosynthesis I (E. coli): 1, 1
- Pyruvate metabolism/TCA Reactions: 1, 1
- molybdenum cofactor biosynthesis: 1, 1
- anhydromuropeptides recycling II: 1, 1
- Glutathione metabolism: 1, 1
- Starch and sucrose metabolism: 1, 1
- Oxidative Phosphorylation: 1, 1
- Amino acid metabolism: Glycine, Serine and Threonine metabolism: 1, 1
- D-Glutamine and D-glutamate metabolism: 1, 1
- L-carnitine degradation II: 1, 1
- Valine, leucine and isoleucine biosynthesis: 1, 1
- ribose phosphorylation: 1, 1
- Redox Metabolism: 1, 1
- Amino sugar and nucleotide sugar metabolism: 1, 1
- Folate biosynthesis: 1, 1
- pyridoxal 5'-phosphate biosynthesis II: 1, 2
- Biotin metabolism: 1, 1
- Biomass and maintenance functions: 1, 2
- Vitamins and Cofactor Biosynthesis: 1, 1
- Alternate Carbon source: 1, 1
- Transport: 1, 1
- factor 420 biosynthesis II (mycobacteria): 1, 1
- Pantothenate and CoA biosynthesis: 1, 2
- Glycine and Serine Metabolism: 1, 1
- Riboflavin metabolism: 1, 1
- NAD Metabolism: 1, 1
- Purine metabolism (De novo): 1, 1
- TCA cycle;CO2 fixation: 1, 2
- Streptomycin biosynthesis: 1, 1
- Murein Recycling: 1, 1
- Methionine metabolism;Urea cycle and metabolism of amino groups: 1, 2
- Cofactor and Prosthetic Group Biosynthesis, Pantothenate and CoA Biosynthesis: 1, 1
- Galactose metabolism: 1, 1
- Valine, leucine and isoleucine degradation: 1, 1
- Polyamine metabolism: 1, 1
- Alanine and Aspartate Metabolism: 1, 1
- Alternate Carbon, Ascorbate and Aldarate Metabolism: 1, 2
- Porphyrin and chlorophyll metabolism: 1, 1
- Glycerophospholipid metabolism: 1, 1